One subsystem of SRR9220721.asm1 (Gibbons-Lab/2021_microbiome_course_data), a genome-scale metabolic model of an organism or community that the file does not name: 14 reactions and 2 genes.
The model file names no subsystems; reactions are grouped by the subsystem or pathway that their identifiers have in BiGG, VMH, KEGG or MetaCyc, so a group may be only a fragment of its pathway.

- 5-Amino-2-oxopentanoate <-> 1-Pyrroline-2-carboxylate + H2O + H+ in the cytosol. 1 Pyrroline 2 carboxylate cyclation, spontaneous (no gene).
- L alaninylhistidine + H2O -> L-Alanine + L-Histidine in the cytosol. Aminopeptidase  Ala His, encoded by k141_111_14 or k141_140_2.
- L alaninylleucine + H2O -> L-Alanine + L-Leucine in the cytosol. Aminopeptidase  Ala Leu, encoded by k141_111_14 or k141_140_2.
- H2O + Leucylleucine <-> 2 L-Leucine in the cytosol. Hydrolysis of Leucylleucine in the small intestine for cellular uptake (EC 3.4.13), encoded by k141_111_14 or k141_140_2.
- L alaninylthreonine + H2O -> L-Alanine + L-Threonine in the cytosol. Aminopeptidase  Ala Thr, encoded by k141_111_14 or k141_140_2.
- L alaninyltryptophan + H2O -> L-Alanine + L-Tryptophan in the cytosol. Aminopeptidase  Ala Trp, encoded by k141_111_14 or k141_140_2.
- L glycinylglutamine + H2O -> L-Glutamine + Glycine in the cytosol. Aminopeptidase  Gly Gln, encoded by k141_111_14 or k141_140_2.
- L glycinylglutamate + H2O -> L-Glutamate + Glycine in the cytosol. Aminopeptidase  Gly Glu, encoded by k141_111_14 or k141_140_2.
- L Glycinylmethionine + H2O -> Glycine + L-Methionine in the cytosol. Aminopeptidase  Gly Met, encoded by k141_111_14 or k141_140_2.
- L glycinylserine + H2O -> Glycine + L-Serine in the cytosol. Aminopeptidase  Gly Ser, encoded by k141_111_14 or k141_140_2.
- H2O + L histidinylglycine -> Glycine + L-Histidine in the cytosol. Aminopeptidase  His Gly, encoded by k141_111_14 or k141_140_2.
- H2O + L histidinylhistidine -> 2 L-Histidine in the cytosol. Aminopeptidase  His His, encoded by k141_111_14 or k141_140_2.
- Glycylglycine + H2O -> 2 Glycine in the cytosol. Hydrolysis of glycylycine for uptake, encoded by k141_111_14 or k141_140_2.
- Glycylphenylalanine + H2O -> Glycine + L-Phenylalanine in the cytosol. Hydrolysis of glycylphenylalanine (EC 3.4.11.2), encoded by k141_111_14 or k141_140_2.

Subsystem: Alternate Carbon and Nitrogen source, Dipeptide Metabolism